crotonyl-CoA/ethylmalonyl-CoA/hydroxybutyryl-CoA cycle (engineered) in an organism or community that the file does not name
Subsystem of B_producta (DriesClose/Validation-PaRMMoSaHN), a genome-scale metabolic model of an organism or community that the file does not name. It holds 3 reactions and 3 genes.

reaction | equation | compartment | EC | gene rule | PMID
rxn03642_c0: 4-hydroxybutanoyl-CoA hydro-lyase | 4-Hydroxybutyryl-CoA -> H2O + 3-Butenoyl-CoA | cytosol | 4.2.1.120 | OCPOBL_18990 | -
rxn16140_c0: succinate-semialdehyde:NADP+ oxidoreductase (CoA-acylating) | H+ + NADPH + Succinyl-CoA <-> NADP + CoA + 4-Oxobutanoate | cytosol | 1.2.1.76 | OCPOBL_06535 or OCPOBL_15640 | -
rxn43573_c0: 4-hydroxybutanoyl-CoA dehydratase | 4-Hydroxybutyryl-CoA -> H2O + Crotonyl-CoA | cytosol | 4.2.1.120 | OCPOBL_18990 | -